# Cardiolipin Biosynthesis CL(11:0/i-14:0/21:0/25:0) (SMP0262064)

Organism: Mus musculus
Category: Metabolite Pathway / Metabolic

## Summary
Cardiolipin (CL) is an important component of the inner mitochondrial membrane where it constitutes about 20% of the total lipid composition. It is essential for the optimal function of numerous enzymes that are involved in mitochondrial energy metabolism (Wikipedia). Cardiolipin biosynthesis occurs mainly in the mitochondria, but there also exists an alternative synthesis route for CDP-diacylglycerol that takes place in the endoplasmic reticulum. This second route may supplement this pathway. All membrane-localized enzymes are coloured dark green in the image. First, dihydroxyacetone phosphate (or glycerone phosphate) from glycolysis is used by the cytosolic enzyme glycerol-3-phosphate dehydrogenase [NAD(+)] to synthesize sn-glycerol 3-phosphate. Second, the mitochondrial outer membrane enzyme glycerol-3-phosphate acyltransferase esterifies an acyl-group to the sn-1 position of sn-glycerol 3-phosphate to form 1-acyl-sn-glycerol 3-phosphate (lysophosphatidic acid or LPA). Third, the enzyme 1-acyl-sn-glycerol-3-phosphate acyltransferase converts LPA into phosphatidic acid (PA or 1,2-diacyl-sn-glycerol 3-phosphate) by esterifying an acyl-group to the sn-2 position of the glycerol backbone. PA is then transferred to the inner mitochondrial membrane to continue cardiolipin synthesis. Fourth, magnesium-dependent phosphatidate cytidylyltransferase catalyzes the conversion of PA into CDP-diacylglycerol. Fifth, CDP-diacylglycerol--glycerol-3-phosphate 3-phosphatidyltransferase synthesizes phosphatidylglycerophosphate (PGP). Sixth, phosphatidylglycerophosphatase and protein-tyrosine phosphatase dephosphorylates PGP to form phosphatidylglycerol (PG). Last, cardiolipin synthase catalyzes the synthesis of cardiolipin by transferring a phosphatidyl group from a second CDP-diacylglycerol to PG. It requires a divalent metal cation cofactor.

## References
PMID 3027100, PMID 3755721, PMID 3015943, PMID 1721057, PMID 16682971, PMID 16141072